# Glycerolipid metabolism - Campylobacter subantarcticus LMG 24377
KEGG pathway csf00561
Organism: Campylobacter subantarcticus LMG 24377 (Prokaryotes > Bacteria > Campylobacterota > Campylobacter)
Projected from a reference pathway through KEGG orthologs, so not all of it need apply to this organism.
Class: Metabolism > Lipid metabolism

[Reactions]
1-Acyl-sn-glycerol 3-phosphate => Phosphatidate. Phosphatidate + CoA <=> 1-Acyl-sn-glycerol 3-phosphate + Acyl-CoA (R02241, EC 2.3.1.51). Catalysed by 1-acyl-sn-glycerol-3-phosphate acyltransferase: plsC (CSUB8523_0841).
Acyl phosphate + sn-Glycerol 3-phosphate => 1-Acyl-sn-glycerol 3-phosphate. Acyl phosphate + sn-Glycerol 3-phosphate <=> 1-Acyl-sn-glycerol 3-phosphate + Orthophosphate (R12241, EC 2.3.1.275). Catalysed by acyl phosphate:glycerol-3-phosphate acyltransferase: plsY (CSUB8523_0181).
1,2-Diacyl-sn-glycerol => Phosphatidate. ATP + 1,2-Diacyl-sn-glycerol <=> ADP + Phosphatidate (R02240, EC 2.7.1.107). Catalysed by diacylglycerol kinase (ATP): dgkA (CSUB8523_0048).
Glycerol <=> D-Glyceraldehyde. Glycerol + NADP+ <=> D-Glyceraldehyde + NADPH + H+ (R01041, EC 1.1.1.2). Catalysed by alcohol dehydrogenase (NADP+): CSUB8523_0355.
Acyl-[acyl-carrier protein] => Acyl phosphate. Acyl-[acyl-carrier protein] + Orthophosphate <=> Acyl phosphate + Acyl-carrier protein (R12240, EC 2.3.1.274). Catalysed by phosphate acyltransferase: plsX (CSUB8523_1615).
